A KEGG organism pathway
Organism: Citrobacter pasteurii (Prokaryotes > Bacteria > Enterobacteria > Citrobacter) (part 9 of 10)
Derived from the reference map by orthology, which does not show that the pathway is active here.

[Further reactions]
- 3-Oxopimeloyl-CoA <=> Glutaryl-CoA. 3-Oxopimeloyl-CoA + CoA <=> Glutaryl-CoA + Acetyl-CoA (R05586, EC 2.3.1.16). Catalysed by acetyl-CoA acyltransferase: fadI, fadA.
- Biotin <=> Biotinyl-5'-AMP. ATP + Biotin <=> Diphosphate + Biotinyl-5'-AMP (R01074, EC 6.3.4.15). Catalysed by BirA family transcriptional regulator, biotin operon repressor / biotin---[acetyl-CoA-carboxylase] ligase: CUC49_20490.
- Biotinyl-5'-AMP <=> Holo-[carboxylase]. Biotinyl-5'-AMP + Apo-[carboxylase] <=> AMP + Holo-[carboxylase] (R05145, EC 6.3.4.15). Catalysed by BirA family transcriptional regulator, biotin operon repressor / biotin---[acetyl-CoA-carboxylase] ligase: CUC49_20490.
- Urea <=> HCO3-. Urea + 2 H2O <=> HCO3- + 2 Ammonia (R13420, EC 3.5.1.5). Catalysed by urease subunit alpha: ureC (CUC49_15850); urease subunit beta: CUC49_15845; urease subunit gamma: CUC49_15840.
- HCO3- <=> CO2. HCO3- + H+ <=> CO2 + H2O (R10092, EC 4.2.1.1). Catalysed by carbonic anhydrase: CUC49_00635, CUC49_13615.
- Starch <=> Dextrin. Starch <=> Dextrin + Maltose (R02112, EC 3.2.1.1). Catalysed by alpha-amylase: CUC49_10350, CUC49_18415.
- Maltodextrin <=> Maltose. Maltodextrin + H2O <=> Maltose (R11262, EC 3.2.1.1). Catalysed by alpha-amylase: CUC49_10350, CUC49_18415.
- Maltose <=> D-Glucose. Maltose + H2O <=> 2 D-Glucose (R00028, EC 3.2.1.20). Catalysed by alpha-glucosidase: CUC49_01720.
- Maltose <=> D-Glucose. Amylose + n D-Glucose <=> n Maltose (R05196, EC 2.4.1.25). Catalysed by 4-alpha-glucanotransferase: CUC49_17615.
- Tetrahydrobiopterin <=> 7,8-Dihydrobiopterin. Tetrahydrobiopterin + NADP+ <=> 7,8-Dihydrobiopterin + NADPH + H+ (R11765, EC 1.5.1.3). Catalysed by dihydrofolate reductase: CUC49_00245.
- O-Acetyl-L-serine <=> S-Sulfo-L-cysteine. O-Acetyl-L-serine + Thiosulfate <=> S-Sulfo-L-cysteine + Acetate (R03132, EC 2.5.1.144). Catalysed by S-sulfo-L-cysteine synthase (O-acetyl-L-serine-dependent): cysM (CUC49_12485).
- Naringenin <=> Naringenin 7-O-beta-D-glucoside. Naringenin 7-O-beta-D-glucoside + H2O <=> Naringenin + beta-D-Glucose (R13081, EC 3.2.1.21). Catalysed by beta-glucosidase: CUC49_11155.
- N-Acetylneuraminate <=> N-Acetyl-D-mannosamine. N-Acetylneuraminate <=> N-Acetyl-D-mannosamine + Pyruvate (R01811, EC 4.1.3.3). Catalysed by N-acetylneuraminate lyase: nanA (CUC49_16760).
- (S)-4-Hydroxymandelonitrile <=> Dhurrin. Dhurrin + H2O <=> (S)-4-Hydroxymandelonitrile + beta-D-Glucose (R10035, EC 3.2.1.21). Catalysed by beta-glucosidase: CUC49_11155.
- Galactosylceramide <=> Sulfatide. Sulfatide + H2O <=> Galactosylceramide + Sulfate (R04856, EC 3.1.6.1). Catalysed by arylsulfatase: CUC49_00080.
- Reduced FMN <=> FMN. Reduced FMN + NADP+ <=> FMN + NADPH + H+ (R05706, EC 1.5.1.38). Catalysed by FMN reductase: CUC49_04420.
- Reduced FMN <=> Prenylated FMNH2. Dimethylallyl phosphate + Reduced FMN <=> Prenylated FMNH2 + Orthophosphate (R11225, EC 2.5.1.129). Catalysed by flavin prenyltransferase: CUC49_12050, CUC49_14165.
- L-Ribulose 5-phosphate <=> L-Ribulose. ATP + L-Ribulose <=> ADP + L-Ribulose 5-phosphate (R02439, EC 2.7.1.16). Catalysed by L-ribulokinase: araB.
- S-(Hydroxymethyl)glutathione <=> S-Formylglutathione. S-(Hydroxymethyl)glutathione + NAD+ <=> S-Formylglutathione + NADH + H+ (R06983, EC 1.1.1.284). Catalysed by S-(hydroxymethyl)glutathione dehydrogenase / alcohol dehydrogenase: CUC49_08380.
- Trimethylamine <=> Trimethylamine N-oxide. Trimethylamine + 2 Ferricytochrome c + H2O <=> Trimethylamine N-oxide + 2 Ferrocytochrome c + 2 H+ (R02560, EC 1.7.2.3). Catalysed by trimethylamine-N-oxide reductase (cytochrome c): CUC49_11385.
- Molybdoenzyme molybdenum cofactor <=> Guanylyl molybdenum cofactor. Molybdoenzyme molybdenum cofactor + GTP <=> Guanylyl molybdenum cofactor + Diphosphate (R11581, EC 2.7.7.77). Catalysed by molybdenum cofactor guanylyltransferase: mobA (CUC49_19865).
- 5-Oxoproline <=> L-Glutamate. ATP + 5-Oxoproline + 2 H2O <=> ADP + Orthophosphate + L-Glutamate (R00251, EC 3.5.2.9). Catalysed by 5-oxoprolinase (ATP-hydrolysing) subunit A: CUC49_03275; 5-oxoprolinase (ATP-hydrolysing) subunit B: CUC49_03265; 5-oxoprolinase (ATP-hydrolysing) subunit C: CUC49_03270.
- Propanoate <=> Propanoyl-CoA. ATP + Propanoate + CoA <=> AMP + Diphosphate + Propanoyl-CoA (R00925, EC 6.2.1.1, 6.2.1.17). Catalysed by acetyl-CoA synthetase: acs; propionyl-CoA synthetase: prpE (CUC49_01400).
- Propanoate <=> Propanoyl phosphate. ATP + Propanoate <=> ADP + Propanoyl phosphate (R01353, EC 2.7.2.1, 2.7.2.15). Catalysed by acetate kinase: CUC49_11975; propionate kinase: CUC49_16185; propionate kinase: CUC49_05340.
- D-Tagatose 6-phosphate <=> D-Tagatose 1,6-bisphosphate. D-Tagatose 6-phosphate + ATP <=> D-Tagatose 1,6-bisphosphate + ADP (R03236, EC 2.7.1.11). Catalysed by 6-phosphofructokinase 1: pfkA; 6-phosphofructokinase 2: CUC49_06430.
- D-Tagatose 1,6-bisphosphate <=> D-Glyceraldehyde 3-phosphate. D-Tagatose 1,6-bisphosphate <=> Glycerone phosphate + D-Glyceraldehyde 3-phosphate (R01069, EC 4.1.2.40). Catalysed by tagatose 1,6-diphosphate aldolase GatY/KbaY: CUC49_16270; D-tagatose-1,6-bisphosphate aldolase subunit GatZ/KbaZ: CUC49_16275.
- D-Tagatose 6-phosphate <=> D-Tagatose 1,6-bisphosphate. CTP + D-Tagatose 6-phosphate <=> CDP + D-Tagatose 1,6-bisphosphate (R03237, EC 2.7.1.11). Catalysed by 6-phosphofructokinase 1: pfkA; 6-phosphofructokinase 2: CUC49_06430.
- D-Tagatose 6-phosphate <=> D-Tagatose 1,6-bisphosphate. UTP + D-Tagatose 6-phosphate <=> UDP + D-Tagatose 1,6-bisphosphate (R03238, EC 2.7.1.11). Catalysed by 6-phosphofructokinase 1: pfkA; 6-phosphofructokinase 2: CUC49_06430.
- D-Tagatose 6-phosphate <=> D-Tagatose 1,6-bisphosphate. ITP + D-Tagatose 6-phosphate <=> IDP + D-Tagatose 1,6-bisphosphate (R03239, EC 2.7.1.11). Catalysed by 6-phosphofructokinase 1: pfkA; 6-phosphofructokinase 2: CUC49_06430.
- myo-Inositol 4-phosphate <=> myo-Inositol. myo-Inositol 4-phosphate + H2O <=> myo-Inositol + Orthophosphate (R01186, EC 3.1.3.25). Catalysed by myo-inositol-1(or 4)-monophosphatase: CUC49_13055.
- Glycerone <=> Glycerone phosphate. Phosphoenolpyruvate + Glycerone <=> Pyruvate + Glycerone phosphate (R01012, EC 2.7.1.121). Catalysed by phosphoenolpyruvate---glycerone phosphotransferase subunit DhaK: CUC49_09305; phosphoenolpyruvate---glycerone phosphotransferase subunit DhaL: dhaL (CUC49_09310); phosphoenolpyruvate---glycerone phosphotransferase subunit DhaM: CUC49_09315.
- Glycerone <=> Glycerol. Glycerol + NAD+ <=> Glycerone + NADH + H+ (R01034, EC 1.1.1.6). Catalysed by glycerol dehydrogenase: gldA (CUC49_15990), gldA (CUC49_20380).
- Agmatine <=> N-Carbamoylputrescine. Agmatine + H2O <=> N-Carbamoylputrescine + Ammonia (R01416, EC 3.5.3.12). Catalysed by agmatine deiminase: CUC49_01260.
- 4-Aminobutyraldehyde <=> 4-Aminobutanoate. 4-Aminobutyraldehyde + NAD+ + H2O <=> 4-Aminobutanoate + NADH + H+ (R02549, EC 1.2.1.19). Catalysed by aminobutyraldehyde dehydrogenase: patD.
- Putrescine <=> N-Acetylputrescine. Acetyl-CoA + Putrescine <=> CoA + N-Acetylputrescine (R01154, EC 2.3.1.57). Catalysed by diamine N-acetyltransferase: CUC49_07600.
- Putrescine <=> 4-Aminobutyraldehyde. Putrescine + 2-Oxoglutarate <=> 4-Aminobutyraldehyde + L-Glutamate (R01155, EC 2.6.1.82). Catalysed by putrescine aminotransferase: ygjG.
- Spermidine <=> 1,3-Diaminopropane + 4-Aminobutyraldehyde. Spermidine + Oxygen + H2O <=> 1,3-Diaminopropane + 4-Aminobutyraldehyde + Hydrogen peroxide (R01914, EC 1.5.99.6). Catalysed by spermidine dehydrogenase: CUC49_06850.
- Spermidine <=> 1,3-Diaminopropane + 4-Aminobutyraldehyde. Spermidine + Acceptor + H2O <=> 1,3-Diaminopropane + 4-Aminobutyraldehyde + Reduced acceptor (R01915, EC 1.5.99.6). Catalysed by spermidine dehydrogenase: CUC49_06850.
- 3,4-Dihydroxymandelaldehyde <=> 3,4-Dihydroxyphenylethyleneglycol. 3,4-Dihydroxyphenylethyleneglycol + NAD+ <=> 3,4-Dihydroxymandelaldehyde + NADH + H+ (R04880, EC 1.1.1.1). Catalysed by S-(hydroxymethyl)glutathione dehydrogenase / alcohol dehydrogenase: CUC49_08380; acetaldehyde dehydrogenase / alcohol dehydrogenase: CUC49_09025; alcohol dehydrogenase: CUC49_18515, fucO (CUC49_20090).
- Creatinine <=> N-Methylhydantoin. Creatinine + H2O <=> N-Methylhydantoin + Ammonia (R02922, EC 3.5.4.21). Catalysed by cytosine/creatinine deaminase: CUC49_16735.
- L-Glutamate 5-semialdehyde <=> L-Glutamate. L-Glutamate 5-semialdehyde + NAD+ + H2O <=> L-Glutamate + NADH + H+ (R00245, EC 1.2.1.88). Catalysed by RHH-type transcriptional regulator, proline utilization regulon repressor / proline dehydrogenase / delta 1-pyrroline-5-carboxylate dehydrogenase: putA.
- 3'-Phosphoadenylyl sulfate <=> Adenylyl sulfate. 3'-Phosphoadenylyl sulfate + H2O <=> Adenylyl sulfate + Orthophosphate (R00508, EC 3.1.3.7). Catalysed by 3'(2'), 5'-bisphosphate nucleotidase: CUC49_21920.
- Galactitol <=> Galactitol 1-phosphate. Galactitol + Protein N(pi)-phospho-L-histidine <=> Galactitol 1-phosphate + Protein histidine (R05570, EC 2.7.1.200). Catalysed by galactitol PTS system EIIA component: CUC49_16280; galactitol PTS system EIIB component: CUC49_16285; galactitol PTS system EIIC component: CUC49_16290.
- Galactitol 1-phosphate <=> D-Tagatose 6-phosphate. Galactitol 1-phosphate + NAD+ <=> D-Tagatose 6-phosphate + NADH + H+ (R05571, EC 1.1.1.251). Catalysed by galactitol-1-phosphate 5-dehydrogenase: CUC49_16295.
- D-Galactose <=> D-Tagatose (R13545, EC 5.3.1.4). Catalysed by L-arabinose isomerase: CUC49_00310.
- Lactose <=> alpha-D-Glucose + D-Galactose. Lactose + H2O <=> alpha-D-Glucose + D-Galactose (R01678, EC 3.2.1.23). Catalysed by beta-galactosidase: lacZ (CUC49_01405).
- sn-Glycerol 3-phosphate <=> Glycerone phosphate. sn-Glycerol 3-phosphate + NAD+ <=> Glycerone phosphate + NADH + H+ (R00842, EC 1.1.1.94). Catalysed by glycerol-3-phosphate dehydrogenase (NAD(P)+): CUC49_18605.
- sn-Glycerol 3-phosphate <=> Glycerone phosphate. sn-Glycerol 3-phosphate + NADP+ <=> Glycerone phosphate + NADPH + H+ (R00844, EC 1.1.1.94). Catalysed by glycerol-3-phosphate dehydrogenase (NAD(P)+): CUC49_18605.
- sn-Glycerol 3-phosphate <=> Glycerol. ATP + Glycerol <=> ADP + sn-Glycerol 3-phosphate (R00847, EC 2.7.1.30). Catalysed by glycerol kinase: CUC49_02655, CUC49_18030, glpK (CUC49_20235).
- sn-Glycerol 3-phosphate <=> Glycerone phosphate. sn-Glycerol 3-phosphate + FAD <=> Glycerone phosphate + FADH2 (R00848, EC 1.1.5.3). Catalysed by glycerol-3-phosphate dehydrogenase: CUC49_11750, CUC49_17645, CUC49_18025; glycerol-3-phosphate dehydrogenase subunit B: CUC49_11755; glycerol-3-phosphate dehydrogenase subunit C: glpC (CUC49_11760).
- sn-Glycerol 3-phosphate <=> 1-Acyl-sn-glycerol 3-phosphate. Acyl phosphate + sn-Glycerol 3-phosphate <=> 1-Acyl-sn-glycerol 3-phosphate + Orthophosphate (R12241, EC 2.3.1.275). Catalysed by acyl phosphate:glycerol-3-phosphate acyltransferase: CUC49_15810.
- Acylglycerone phosphate <=> O-Alkylglycerone phosphate. Acylglycerone phosphate + Long-chain alcohol <=> O-Alkylglycerone phosphate + Long-chain acid anion (R04311, EC 2.5.1.26). Catalysed by alkyldihydroxyacetonephosphate synthase: CUC49_18020.
- 1-Organyl-2-lyso-sn-glycero-3-phosphocholine <=> 1-Radyl-2-acyl-sn-glycero-3-phosphocholine. 1-Radyl-2-acyl-sn-glycero-3-phosphocholine + H2O <=> 1-Organyl-2-lyso-sn-glycero-3-phosphocholine + Carboxylate (R07387, EC 3.1.1.4). Catalysed by phospholipase A1/A2: CUC49_19685.
- 1,2-Diacyl-sn-glycerol <=> Phosphatidate. ATP + 1,2-Diacyl-sn-glycerol <=> ADP + Phosphatidate (R02240, EC 2.7.1.107). Catalysed by diacylglycerol kinase (ATP): CUC49_20935.
- N-Acetyl-D-glucosamine 6-phosphate <=> D-Glucosamine 6-phosphate. N-Acetyl-D-glucosamine 6-phosphate + H2O <=> D-Glucosamine 6-phosphate + Acetate (R02059, EC 3.5.1.25). Catalysed by N-acetylglucosamine-6-phosphate deacetylase: CUC49_03125.
- N-Acetyl-D-glucosamine 6-phosphate <=> N-Acetyl-D-mannosamine 6-phosphate (R02087, EC 5.1.3.9). Catalysed by N-acylglucosamine-6-phosphate 2-epimerase: CUC49_16750.
- N-Acetyl-D-glucosamine 6-phosphate <=> N-Acetylmuramic acid 6-phosphate. (R)-Lactate + N-Acetyl-D-glucosamine 6-phosphate <=> N-Acetylmuramic acid 6-phosphate + H2O (R08555, EC 4.2.1.126). Catalysed by N-acetylmuramic acid 6-phosphate etherase: murQ (CUC49_13220).
- Ethylene glycol <=> Glycolaldehyde. Ethylene glycol + NAD+ <=> Glycolaldehyde + NADH + H+ (R01781, EC 1.1.1.77). Catalysed by lactaldehyde reductase: CUC49_14420.
- 5-Dehydro-4-deoxy-D-glucuronate <=> (4S)-4,6-Dihydroxy-2,5-dioxohexanoate (R04383, EC 5.3.1.17). Catalysed by 4-deoxy-L-threo-5-hexosulose-uronate ketol-isomerase: CUC49_14690.
- 4-Deoxy-L-threo-hex-4-enopyranuronate <=> 5-Dehydro-4-deoxy-D-glucuronate (R13196, EC 4.2.99.25). Catalysed by unsaturated pyranuronate lyase: CUC49_14670.
- Ethanolamine <=> Acetaldehyde. Ethanolamine <=> Acetaldehyde + Ammonia (R00749, EC 4.3.1.7). Catalysed by ethanolamine ammonia-lyase large subunit: CUC49_12565; ethanolamine ammonia-lyase small subunit: CUC49_12560; ethanolamine utilization protein EutA: CUC49_12570.
- CDP-diacylglycerol <=> Phosphatidylglycerophosphate. CDP-diacylglycerol + sn-Glycerol 3-phosphate <=> CMP + Phosphatidylglycerophosphate (R01801, EC 2.7.8.5). Catalysed by CDP-diacylglycerol---glycerol-3-phosphate 3-phosphatidyltransferase: CUC49_10270.
- Phosphatidylglycerophosphate <=> Phosphatidylglycerol. Phosphatidylglycerophosphate + H2O <=> Phosphatidylglycerol + Orthophosphate (R02029, EC 3.1.3.27). Catalysed by phosphatidylglycerophosphatase A: CUC49_01830; phosphatidylglycerophosphatase B: CUC49_08835.
- Cardiolipin <=> Phosphatidylglycerol. 2 Phosphatidylglycerol <=> Cardiolipin + Glycerol (R07390, EC 2.7.8.-). Catalysed by cardiolipin synthase A/B: CUC49_03745, cls (CUC49_08970).
- Cardiolipin <=> Phosphatidylglycerol. Phosphatidylglycerol + Phosphatidylethanolamine <=> Cardiolipin + Ethanolamine (R11062, EC 2.7.8.-). Catalysed by cardiolipin synthase C: CUC49_10955.
- D-Glucose 6-phosphate <=> D-Glucose. ATP + D-Glucose <=> ADP + D-Glucose 6-phosphate (R00299, EC 2.7.1.2). Catalysed by glucokinase: CUC49_12290.
- D-Glucose 6-phosphate <=> D-Fructose 6-phosphate (R00771, EC 5.3.1.9). Catalysed by glucose-6-phosphate isomerase: CUC49_20855.
- Lactosylceramide <=> Glucosylceramide. Lactosylceramide + H2O <=> Glucosylceramide + D-Galactose (R03355, EC 3.2.1.23). Catalysed by beta-galactosidase: lacZ.
- Glutathione <=> Cys-Gly. Glutathione + H2O <=> Cys-Gly + L-Glutamate (R00494, EC 3.4.19.13). Catalysed by gamma-glutamyltranspeptidase / glutathione hydrolase: CUC49_17740.
- Cys-Gly <=> Glycine + L-Cysteine. Cys-Gly + H2O <=> L-Cysteine + Glycine (R00899, EC 3.4.11.1, 3.4.11.2, 3.4.11.23, 3.4.13.-). Catalysed by leucyl aminopeptidase: CUC49_22225; aminopeptidase N: CUC49_04395; dipeptidase D: CUC49_01140; PepB aminopeptidase: CUC49_13000.
- Glutathione <=> (5-L-Glutamyl)-L-amino acid. Glutathione + L-Amino acid <=> Cys-Gly + (5-L-Glutamyl)-L-amino acid (R01262, EC 2.3.2.2). Catalysed by gamma-glutamyltranspeptidase / glutathione hydrolase: CUC49_17740.
- Glutathione <=> R-S-Glutathione. RX + Glutathione <=> Halide + R-S-Glutathione (R03522, EC 2.5.1.18). Catalysed by glutathione S-transferase: CUC49_04000, CUC49_07290, CUC49_12000.
- R-S-Glutathione <=> R-S-Cysteinylglycine. R-S-Glutathione + H2O <=> R-S-Cysteinylglycine + L-Glutamate (R03916, EC 2.3.2.2). Catalysed by gamma-glutamyltranspeptidase / glutathione hydrolase: CUC49_17740.
- R-S-Cysteinylglycine <=> S-Substituted L-cysteine. R-S-Cysteinylglycine + H2O <=> S-Substituted L-cysteine + Glycine (R04951, EC 3.4.11.1, 3.4.11.2, 3.4.11.23, 3.4.13.-). Catalysed by leucyl aminopeptidase: CUC49_22225; aminopeptidase N: CUC49_04395; dipeptidase D: CUC49_01140; PepB aminopeptidase: CUC49_13000.
- Glutathione disulfide <=> Glutathione. 2 Glutathione + NADP+ <=> Glutathione disulfide + NADPH + H+ (R00115, EC 1.8.1.7). Catalysed by glutathione reductase (NADPH): CUC49_18115.
- Glutathione <=> 5-Oxoproline + Cys-Gly. Glutathione <=> Cys-Gly + 5-Oxoproline (R11861, EC 4.3.2.7). Catalysed by glutathione-specific gamma-glutamylcyclotransferase: CUC49_09150.
- Glutathione disulfide <=> Glutathione. Hydrogen peroxide + 2 Glutathione <=> Glutathione disulfide + 2 H2O (R00274, EC 1.11.1.9). Catalysed by glutathione peroxidase: CUC49_06490, CUC49_07115.
- Tetrathionate <=> Thiosulfate. Tetrathionate + 2 e- <=> 2 Thiosulfate (R10150). Catalysed by tetrathionate reductase subunit A: CUC49_06725; tetrathionate reductase subunit B: CUC49_06735; tetrathionate reductase subunit C: CUC49_06730.
- L-Fucose <=> L-Fuculose (R03163, EC 5.3.1.25, 5.3.1.3). Catalysed by L-fucose/D-arabinose isomerase: fucI (CUC49_14455).
- L-Fuculose <=> L-Fuculose 1-phosphate. ATP + L-Fuculose <=> ADP + L-Fuculose 1-phosphate (R03241, EC 2.7.1.51). Catalysed by L-fuculokinase: CUC49_14460.
- L-Fuculose 1-phosphate <=> Glycerone phosphate. L-Fuculose 1-phosphate <=> Glycerone phosphate + (S)-Lactaldehyde (R02262, EC 4.1.2.17). Catalysed by L-fuculose-phosphate aldolase: fucA.
- Pyridoxal <=> Pyridoxal phosphate. Pyridoxal phosphate + H2O <=> Pyridoxal + Orthophosphate (R00173, EC 3.1.3.74). Catalysed by pyridoxal phosphatase: CUC49_03605; sugar-phosphatase / pyridoxal phosphatase: CUC49_19710.
- (R)-Malate <=> Pyruvate. (R)-Malate + NAD+ <=> Pyruvate + CO2 + NADH + H+ (R00215, EC 1.1.1.83). Catalysed by tartrate dehydrogenase/decarboxylase / D-malate dehydrogenase: CUC49_09450.
- (R,R)-Tartaric acid <=> Oxaloacetate. (R,R)-Tartaric acid <=> Oxaloacetate + H2O (R00339, EC 4.2.1.32). Catalysed by L(+)-tartrate dehydratase alpha subunit: CUC49_15820; L(+)-tartrate dehydratase beta subunit: CUC49_15825.
- 4-Hydroxy-2-oxoglutarate <=> Glyoxylate. 4-Hydroxy-2-oxoglutarate <=> Pyruvate + Glyoxylate (R00470, EC 4.1.3.42). Catalysed by 2-dehydro-3-deoxyphosphogluconate aldolase / (4S)-4-hydroxy-2-oxoglutarate aldolase: CUC49_09775.
- L-Asparagine <=> L-Aspartate. ATP + L-Aspartate + Ammonia <=> AMP + Diphosphate + L-Asparagine (R00483, EC 6.3.1.1). Catalysed by aspartate--ammonia ligase: CUC49_19345.
- L-Asparagine <=> L-Aspartate. L-Asparagine + H2O <=> L-Aspartate + Ammonia (R00485, EC 3.5.1.1). Catalysed by L-asparaginase: CUC49_06215, CUC49_15195; L-asparaginase / beta-aspartyl-peptidase: CUC49_03960.
- L-Asparagine <=> L-Aspartate. ATP + L-Aspartate + L-Glutamine + H2O <=> AMP + Diphosphate + L-Asparagine + L-Glutamate (R00578, EC 6.3.5.4). Catalysed by asparagine synthase (glutamine-hydrolysing): asnB (CUC49_03105).
- ITP <=> IDP. ITP + H2O <=> IDP + Orthophosphate (R00719, EC 3.6.1.73). Catalysed by inosine/xanthosine triphosphatase: yjjX (CUC49_22890).
- ITP <=> IMP. ITP + H2O <=> IMP + Diphosphate (R00720, EC 3.6.1.66). Catalysed by XTP/dITP diphosphohydrolase: CUC49_15185; nucleoside triphosphate diphosphatase: CUC49_14335.
- ITP <=> IDP. ATP + IDP <=> ADP + ITP (R00722, EC 2.7.4.6). Catalysed by nucleoside-diphosphate kinase: CUC49_12975.
- Ethanol <=> Acetaldehyde. Ethanol + NADP+ <=> Acetaldehyde + NADPH + H+ (R00746, EC 1.1.1.2). Catalysed by alcohol/geraniol dehydrogenase (NADP+): CUC49_22275.
- Ethanol <=> Acetaldehyde. Ethanol + NAD+ <=> Acetaldehyde + NADH + H+ (R00754, EC 1.1.1.1). Catalysed by S-(hydroxymethyl)glutathione dehydrogenase / alcohol dehydrogenase: CUC49_08380; alcohol dehydrogenase: CUC49_12580; acetaldehyde dehydrogenase / alcohol dehydrogenase: CUC49_09025; alcohol dehydrogenase: CUC49_18515, fucO.
- D-Sorbitol <=> D-Fructose. D-Sorbitol + NAD+ <=> D-Fructose + NADH + H+ (R00875, EC 1.1.1.14). Catalysed by L-iditol 2-dehydrogenase: CUC49_06180.
- Dolichyl phosphate D-mannose <=> GDP-mannose + Dolichyl phosphate. GDP-mannose + Dolichyl phosphate <=> GDP + Dolichyl phosphate D-mannose (R01009, EC 2.4.1.83). Catalysed by dolichol-phosphate mannosyltransferase: CUC49_16465.
- D-Ribose <=> D-Ribose 5-phosphate. ATP + D-Ribose <=> ADP + D-Ribose 5-phosphate (R01051, EC 2.7.1.15). Catalysed by ribokinase: CUC49_12315, CUC49_19385.
- ADP-ribose <=> D-Ribose 5-phosphate. ADP-ribose + H2O <=> AMP + D-Ribose 5-phosphate (R01054, EC 3.6.1.13, 3.6.1.-). Catalysed by ADP-ribose diphosphatase: CUC49_15690; ADP compounds hydrolase: CUC49_17525.
- Histamine <=> L-Histidine. L-Histidine <=> Histamine + CO2 (R01167, EC 4.1.1.22). Catalysed by histidine decarboxylase: CUC49_16220.
- Butanal <=> Butanoyl-CoA. Butanal + CoA + NAD+ <=> Butanoyl-CoA + NADH + H+ (R01172, EC 1.2.1.10). Catalysed by acetaldehyde dehydrogenase / alcohol dehydrogenase: CUC49_09025; acetaldehyde dehydrogenase: CUC49_01490.
- 2-Oxosuccinamate <=> Oxaloacetate. 2-Oxosuccinamate + H2O <=> Oxaloacetate + Ammonia (R00348, EC 3.5.1.3). Catalysed by omega-amidase: CUC49_01090.
- Phenyllactate <=> Phenylpyruvate. Phenyllactate + NAD+ <=> Phenylpyruvate + NADH + H+ (R01370, EC 1.1.1.237). Catalysed by hydroxycarboxylate dehydrogenase B: CUC49_03815.
- Phenyllactate <=> Phenylpyruvate. Phenyllactate + NADP+ <=> Phenylpyruvate + NADPH + H+ (R01371, EC 1.1.1.237). Catalysed by hydroxycarboxylate dehydrogenase B: CUC49_03815.
- Acyl-[acyl-carrier protein] <=> trans-2,3-Dehydroacyl-[acyl-carrier protein]. Acyl-[acyl-carrier protein] + NADP+ <=> trans-2,3-Dehydroacyl-[acyl-carrier protein] + NADPH + H+ (R01404, EC 1.3.1.10). Catalysed by enoyl-[acyl-carrier protein] reductase I: CUC49_08775.
- 5-Methylcytosine <=> Thymine. 5-Methylcytosine + H2O <=> Thymine + Ammonia (R01411, EC 3.5.4.1). Catalysed by cytosine/creatinine deaminase: CUC49_16735.
- 2-Dehydro-3-deoxy-D-xylonate <=> Pyruvate. 2-Dehydro-3-deoxy-D-xylonate <=> Pyruvate + Glycolaldehyde (R01782, EC 4.1.2.28). Catalysed by 2-dehydro-3-deoxy-D-pentonate aldolase: CUC49_20145.
- D-Xylose <=> D-Xylulose (R01432, EC 5.3.1.5). Catalysed by xylose isomerase: xylA.
- Cob(I)alamin <=> Cobamide coenzyme. ATP + Cob(I)alamin <=> Triphosphate + Cobamide coenzyme (R01492, EC 2.5.1.154, 2.5.1.17). Catalysed by cob(I)alamin adenosyltransferase: CUC49_15980; ethanolamine utilization cobalamin adenosyltransferase: CUC49_12610; cob(I)alamin adenosyltransferase: cobO.
- Deoxycytidine <=> dCMP. dCMP + H2O <=> Deoxycytidine + Orthophosphate (R01664, EC 3.1.3.5, 3.1.3.89, 3.1.3.-). Catalysed by 5'-nucleotidase: CUC49_03115; 5'/3'-nucleotidase: CUC49_14190; 5'-deoxynucleotidase: CUC49_11950; pyrimidine 5'-nucleotidase: CUC49_22785; 5'-nucleotidase / UDP-sugar diphosphatase: ushA.
- Butanoic acid <=> Butanoyl-CoA. Butanoyl-CoA + Acetate <=> Butanoic acid + Acetyl-CoA (R01179, EC 2.8.3.8). Catalysed by acetate CoA/acetoacetate CoA-transferase alpha subunit: CUC49_11685; acetate CoA/acetoacetate CoA-transferase beta subunit: CUC49_11690; acetate CoA-transferase: CUC49_06595.
- Pyridoxal <=> Pyridoxamine. Pyridoxamine + H2O + Oxygen <=> Pyridoxal + Ammonia + Hydrogen peroxide (R01710, EC 1.4.3.5). Catalysed by pyridoxamine 5'-phosphate oxidase: pdxH.
- Pyridoxal <=> Pyridoxine. Pyridoxine + Oxygen <=> Pyridoxal + Hydrogen peroxide (R01711, EC 1.4.3.5). Catalysed by pyridoxamine 5'-phosphate oxidase: pdxH.
- (R)-S-Lactoylglutathione <=> (R)-Lactate. (R)-S-Lactoylglutathione + H2O <=> Glutathione + (R)-Lactate (R01736, EC 3.1.2.6). Catalysed by hydroxyacylglutathione hydrolase: CUC49_01060, CUC49_04370.
- 2-Keto-D-gluconic acid <=> D-Gluconic acid. D-Gluconic acid + NADP+ <=> 2-Keto-D-gluconic acid + NADPH + H+ (R01739, EC 1.1.1.215). Catalysed by glyoxylate/hydroxypyruvate/2-ketogluconate reductase: CUC49_18340.
- O-Acetyl-L-homoserine <=> L-Homoserine. Acetyl-CoA + L-Homoserine <=> CoA + O-Acetyl-L-homoserine (R01776, EC 2.3.1.31). Catalysed by homoserine O-succinyltransferase/O-acetyltransferase: CUC49_20715.
- Quinate <=> 3-Dehydroquinate. Quinate + NAD+ <=> 3-Dehydroquinate + NADH + H+ (R01872, EC 1.1.1.282). Catalysed by quinate/shikimate dehydrogenase: CUC49_06605.
- Glutathionylspermidine <=> Spermidine + Glutathione. ATP + Glutathione + Spermidine <=> ADP + Orthophosphate + Glutathionylspermidine (R01917, EC 6.3.1.8). Catalysed by glutathionylspermidine amidase/synthetase: CUC49_15485.
- Glutathionylspermidine <=> Spermidine + Glutathione. Glutathionylspermidine + H2O <=> Glutathione + Spermidine (R01918, EC 3.5.1.78). Catalysed by glutathionylspermidine amidase/synthetase: CUC49_15485.
- O-Acetyl-L-homoserine <=> L-Homocysteine. O-Acetyl-L-homoserine + Thiosulfate + Thioredoxin + H+ <=> L-Homocysteine + Sulfite + Thioredoxin disulfide + Acetate (R02026). Catalysed by cystathionine gamma-synthase: CUC49_20335.
- Mannitol <=> D-Mannitol 1-phosphate. D-Mannitol 1-phosphate + H2O <=> Mannitol + Orthophosphate (R02167, EC 3.1.3.22). Catalysed by mannitol-1-/sugar-/sorbitol-6-phosphatase: CUC49_11960; mannitol-1-/sugar-/sorbitol-6-/2-deoxyglucose-6-phosphatase: CUC49_06415.
- D-Mannitol 1-phosphate <=> D-Fructose 6-phosphate. D-Mannitol 1-phosphate + NAD+ <=> D-Fructose 6-phosphate + NADH + H+ (R00758, EC 1.1.1.17). Catalysed by mannitol-1-phosphate 5-dehydrogenase: CUC49_18550.
- Propane-1,2-diol <=> (S)-Lactaldehyde. Propane-1,2-diol + NAD+ <=> (S)-Lactaldehyde + NADH + H+ (R02257, EC 1.1.1.77). Catalysed by lactaldehyde reductase: CUC49_14420.
- (S)-Lactaldehyde <=> (S)-Lactate. (S)-Lactaldehyde + NAD+ + H2O <=> (S)-Lactate + NADH + H+ (R01446, EC 1.2.1.22). Catalysed by lactaldehyde dehydrogenase / glycolaldehyde dehydrogenase: CUC49_08420.
- (S)-Lactaldehyde <=> Methylglyoxal. (S)-Lactaldehyde + NAD+ <=> Methylglyoxal + NADH + H+ (R10715, EC 1.1.1.6). Catalysed by glycerol dehydrogenase: gldA.
- Arachidonate <=> Phosphatidylcholine. Phosphatidylcholine + H2O <=> 1-Acyl-sn-glycero-3-phosphocholine + Arachidonate (R01317, EC 3.1.1.4). Catalysed by phospholipase A1/A2: CUC49_19685.
- Nicotinamide-beta-riboside <=> Nicotinamide. Nicotinamide-beta-riboside + Orthophosphate <=> Nicotinamide + alpha-D-Ribose 1-phosphate (R02294, EC 2.4.2.1). Catalysed by purine-nucleoside phosphorylase: CUC49_12405, CUC49_16845; purine-nucleoside phosphorylase: deoD.
- Nicotinamide-beta-riboside <=> Nicotinamide D-ribonucleotide. Nicotinamide D-ribonucleotide + H2O <=> Nicotinamide-beta-riboside + Orthophosphate (R02323, EC 3.1.3.5). Catalysed by 5'-nucleotidase: CUC49_03115; 5'/3'-nucleotidase: CUC49_14190; 5'-nucleotidase / UDP-sugar diphosphatase: ushA.
- Nicotinamide D-ribonucleotide <=> NAD+. NAD+ + H2O <=> AMP + Nicotinamide D-ribonucleotide (R00103, EC 3.6.1.22, 3.6.1.9). Catalysed by NAD+ diphosphatase: CUC49_20625; nucleoside triphosphate diphosphatase: CUC49_14335.
- Nicotinamide D-ribonucleotide <=> NAD+. ATP + Nicotinamide D-ribonucleotide <=> Diphosphate + NAD+ (R00137, EC 2.7.7.1, 2.7.7.18). Catalysed by nicotinate-nucleotide adenylyltransferase: CUC49_02985; HTH-type transcriptional regulator, transcriptional repressor of NAD biosynthesis genes: CUC49_22865.
- Nicotinamide D-ribonucleotide <=> Nicotinate D-ribonucleotide. Nicotinamide D-ribonucleotide + H2O <=> Nicotinate D-ribonucleotide + Ammonia (R02322, EC 3.5.1.42). Catalysed by nicotinamide-nucleotide amidase: CUC49_13940.
- Nicotinamide-beta-riboside <=> Nicotinamide D-ribonucleotide. ATP + Nicotinamide-beta-riboside <=> ADP + Nicotinamide D-ribonucleotide (R02324, EC 2.7.1.22). Catalysed by HTH-type transcriptional regulator, transcriptional repressor of NAD biosynthesis genes: CUC49_22865.
- Propane-1,2-diol <=> Propanal. Propane-1,2-diol <=> Propanal + H2O (R02376, EC 4.2.1.28). Catalysed by propanediol dehydratase large subunit: pduC (CUC49_05425); propanediol dehydratase medium subunit: pduD (CUC49_05420); propanediol dehydratase small subunit: CUC49_05415.
- Propane-1-ol <=> Propanal. Propane-1-ol + NAD+ <=> Propanal + NADH + H+ (R02377, EC 1.1.1.202). Catalysed by 1,3-propanediol dehydrogenase: CUC49_15970; 1-propanol dehydrogenase: CUC49_05365.

Name of this pathway: Metabolic pathways - Citrobacter pasteurii
KEGG pathway cpar01100
